One subsystem of EMBL GEMs Streptococcus parauberis KCTC 11537, a genome-scale metabolic model of Streptococcus parauberis KCTC 11537: 3 reactions and 4 genes.
The model file names no subsystems; reactions are grouped by the subsystem or pathway that their identifiers have in BiGG, VMH, KEGG or MetaCyc, so a group may be only a fragment of its pathway.

- FMN + H+ + Nicotinamide adenine dinucleotide phosphate - reduced -> Nicotinamide adenine dinucleotide phosphate + Flavin mononucleotide reduced in the cytosol. FMN reductase  NADPH dependent, encoded by WP_003106473.1.
- 2 H+ [cytosol] + 0.5 O2 [cytosol] + Menaquinol 7 [cytosol] -> H2O [cytosol] + 2 H+ [extracellular space] + Menaquinone 7 [cytosol]. Menaquinol oxidase  71 protons, encoded by WP_003102532.1 and WP_013794431.1.
- H+ + Nicotinamide adenine dinucleotide - reduced + Menaquinone 7 -> Nicotinamide adenine dinucleotide + Menaquinol 7 in the cytosol. NADH dehydrogenase  Menaquinone 7  no proton, encoded by WP_004347198.1.

Subsystem: Membrane bioenergetics